AGORA2 Salmonella enterica subsp enterica serovar Newport str CVM N1543: Glycerophospholipid metabolism (part 1 of 2)
Organism: Salmonella enterica subsp enterica serovar Newport str CVM N1543
205 reactions and 69 genes.

1. 2-Acyl-1-(1-alkenyl)-sn-glycero-3-phosphate hydrolase (AAGPH)
   2-Acyl-1-(1-Alkenyl)-Sn-Glycero-3-Phosphate + H2O <-> 1-Alkenyl-2-acylglycerol + 2 H+ + phosphate  (cytosol)
   Genes: WP_000840121.1

2. CDPcholine:1-alkenyl-2-acylglycerol cholinephosphotransferase (AAGCPT)
   1-Alkenyl-2-acylglycerol + CDPcholine <-> Choline plasmalogen + CMP + H+  (cytosol)
   Genes: WP_000039993.1

3. Acetyl-CoA:1-alkyl-sn-glycero-3-phosphate 2-O-acetyltransferase (AGPAT)
   1-alkyl-sn-glycerol 3-phosphate(1-) + Acetyl-CoA + H+ <-> 2-Acetyl-1-alkyl-sn-glycero-3-phosphate + CoA  (cytosol)
   Genes: WP_001263889.1 or SEEN543_RS20265

4. 14-methyl-hexa-decanoyl-ACP[acyl-carrier-protein] transferase (AIHPDCOATA), EC 2.3.1.180
   14-methyl-hexa-decanoyl-ACP + CoA <-> acyl carrier protein + fa12coa,Anteiso-C17:0 CoA Anteisoheptadecanoyl-CoA  (cytosol)
   Genes: SEEN543_RS19665
   MetaNetX MNXR53361

5. 2-methylbutanoyl-CoA[acyl-carrier-protein] transferase (2MBCOATA), EC 2.3.1.180
   2-methylbutanoyl-CoA(4-) + acyl carrier protein <-> 2-methylbutanoyl-ACP,2-methylbutyryl-ACP + CoA  (cytosol)
   Genes: SEEN543_RS19665
   MetaNetX MNXR53357

6. 12-methyl-tetra-decanoyl-ACP[acyl-carrier-protein] transferase (AIPDCOATA), EC 2.3.1.180
   12-methyl-tetra-decanoyl-ACP + CoA <-> acyl carrier protein + fa4coa,Anteiso-C15:0 CoA Anteisopentadecanoyl-CoA  (cytosol)
   Genes: SEEN543_RS19665
   MetaNetX MNXR53360

7. 2-methylpropionyl-CoA[acyl-carrier-protein] transferase (IBCOATA), EC 2.3.1.180
   acyl carrier protein + isobutyryl-CoA(4-) <-> 2-methylpropionyl-ACP,isobutyryl-ACP + CoA  (cytosol)
   Genes: SEEN543_RS19665
   MetaNetX MNXR53359

8. 14-methyl-pentadecanoyl-ACP[acyl-carrier-protein] transferase (IHDCOATA), EC 2.3.1.180
   14-methyl-pentadecanoyl-ACP + CoA <-> acyl carrier protein + fa6coa,Iso-C16:0 CoA Isohexadecanoyl-CoA  (cytosol)
   Genes: SEEN543_RS19665
   MetaNetX MNXR53365

9. 15-methyl-hexa-decanoyl-ACP[acyl-carrier-protein] transferase (IHPDCOATA), EC 2.3.1.180
   15-methyl-hexa-decanoyl-ACP + CoA <-> acyl carrier protein + fa11coa, Iso-C17:0 CoA Isoheptadecanoyl-CoA  (cytosol)
   Genes: SEEN543_RS19665
   MetaNetX MNXR53363

10. 13-methyl-tetra-decanoyl-ACP[acyl-carrier-protein] transferase (IPDCOATA), EC 2.3.1.180
   13-methyl-tetra-decanoyl-ACP + CoA <-> acyl carrier protein + fa3coa,Iso-C15:0 CoA Isopentadecanoyl-CoA  (cytosol)
   Genes: SEEN543_RS19665
   MetaNetX MNXR53362

11. 12-methyl-tridecanoyl-ACP[acyl-carrier-protein] transferase (ITDCOATA), EC 2.3.1.180
   12-methyl-tridecanoyl-ACP + CoA <-> acyl carrier protein + fa1coa,Iso-C14:0 CoA Isotetradecanoyl-CoA  (cytosol)
   Genes: SEEN543_RS19665
   MetaNetX MNXR53364

12. 3-methylbutanoyl-CoA[acyl-carrier-protein] transferase (IVCOATA), EC 2.3.1.180
   acyl carrier protein + Isovaleryl-CoA <-> 3-methylbutanoyl-ACP,isovaleryl-ACP + CoA  (cytosol)
   Genes: SEEN543_RS19665
   MetaNetX MNXR53358

13. hexadecanoyl-ACP[acyl-carrier-protein] transferase (PMTCOATA), EC 2.3.1.180
   CoA + Palmitoyl-ACP (n-C16:0ACP) <-> acyl carrier protein + Palmitoyl-CoA (n-C16:0CoA)  (cytosol)
   Genes: SEEN543_RS19665
   MetaNetX MNXR78083

14. stearyl-ACP[acyl-carrier-protein] transferase (STCOATA), EC 2.3.1.180
   CoA + Octadecanoyl-ACP (n-C18:0ACP) <-> acyl carrier protein + Stearoyl-CoA (n-C18:0CoA)  (cytosol)
   Genes: SEEN543_RS19665
   MetaNetX MNXR53368

15. tetradecanoyl-ACP[acyl-carrier-protein] transferase (TDCOATA), EC 2.3.1.180
   CoA + Myristoyl-ACP (n-C14:0ACP) <-> acyl carrier protein + Tetradecanoyl-CoA (n-C14:0CoA)  (cytosol)
   Genes: SEEN543_RS19665
   MetaNetX MNXR53366

16. myristoyl-1-acylglycerol-3-phosphate O-acyltransferase (ACOAAGPAT140), EC 2.3.1.51
   1-tetradecanoyl-sn-glycerol 3-phosphate + Tetradecanoyl-CoA (n-C14:0CoA) -> CoA + 1,2-ditetradecanoyl-sn-glycerol 3-phosphate  (cytosol)
   Genes: SEEN543_RS08480 or WP_000965730.1
   MetaNetX MNXR94333

17. CDP-diacylglycerol synthetase (n-C14:0) (DASYN140), EC 2.7.7.41
   CTP + H+ + 1,2-ditetradecanoyl-sn-glycerol 3-phosphate -> CDP-1,2-ditetradecanoylglycerol + Diphosphate  (cytosol)
   Genes: SEEN543_RS14375 or WP_000922422.1
   MetaNetX MNXR82152

18. CDP-Diacylglycerol pyrophostatase (n-C14:0) (CDAPPA140), EC 3.6.1.26
   CDP-1,2-ditetradecanoylglycerol + H2O -> CMP + 2 H+ + 1,2-ditetradecanoyl-sn-glycerol 3-phosphate  (cytosol)
   Genes: WP_000750762.1 or SEEN543_RS03530
   MetaNetX MNXR81884

19. Phosphatidylglycerol synthase (n-C14:0) (PGSA140), EC 2.7.8.5
   CDP-1,2-ditetradecanoylglycerol + Glycerol 3-phosphate -> CMP + H+ + Phosphatidylglycerophosphate (ditetradecanoyl, n-C14:0)  (cytosol)
   Genes: WP_001160192.1 or SEEN543_RS23730
   MetaNetX MNXR69693

20. phosphatidylglycerol phosphate phosphatase (n-C14:0) (PGPP140), EC 3.1.3.27
   H2O + Phosphatidylglycerophosphate (ditetradecanoyl, n-C14:0) -> Phosphatidylglycerol (ditetradecanoyl, n-C14:0) + phosphate  (cytosol)
   Genes: (WP_000154066.1 or SEEN543_RS15435) or (WP_000948651.1 or SEEN543_RS22405)
   MetaNetX MNXR94243

21. myristoyl-cardiolipin synthase (CLPNS140), EC 2.7.8.-
   2 Phosphatidylglycerol (ditetradecanoyl, n-C14:0) <-> cardiolipin (tetratetradecanoyl, n-C14:0) + Glycerol  (cytosol)
   Genes: SEEN543_RS22560 or SEEN543_RS17485
   MetaNetX MNXR94338

22. palmitoyl-cardiolipin synthase (CLPNS160), EC 2.7.8.-
   2 Phosphatidylglycerol (dihexadecanoyl, n-C16:0) <-> cardiolipin (tetrahexadecanoyl, n-C16:0) + Glycerol  (cytosol)
   Genes: SEEN543_RS22560 or SEEN543_RS17485
   MetaNetX MNXR80553

23. stearoyl-cardiolipin synthase (CLPNS180), EC 2.7.8.-
   2 Phosphatidylglycerol (dioctadecanoyl, n-C18:0) <-> cardiolipin (tetraoctadecanoyl, n-C18:0) + Glycerol  (cytosol)
   Genes: SEEN543_RS22560 or SEEN543_RS17485
   MetaNetX MNXR80555

24. anteisopentadecanoyl-cardiolipin synthase (CLPNSAI15), EC 2.7.8.-
   2 Phosphatidylglycerol (12-methyl-tetradecanoyl, anteiso-C15) <-> cardiolipin (12-methyl-tetradecanoyl, anteiso-C15) + Glycerol  (cytosol)
   Genes: SEEN543_RS17485 or SEEN543_RS22560
   MetaNetX MNXR80560

25. anteisoheptadecanoyl-cardiolipin synthase (CLPNSAI17), EC 2.7.8.-
   2 Phosphatidylglycerol (14-methyl-hexadecanoyl, anteiso-C17) <-> cardiolipin (14-methyl-hexadecanoyl, anteiso-C17) + Glycerol  (cytosol)
   Genes: SEEN543_RS22560 or SEEN543_RS17485
   MetaNetX MNXR80557

26. isotetradecanoyl-cardiolipin synthase (CLPNSI14), EC 2.7.8.-
   2 Phosphatidylglycerol (12-methyltridecanoyl, iso-C14) <-> cardiolipin (12-methyl-tridecanoyl, iso-C14) + Glycerol  (cytosol)
   Genes: SEEN543_RS17485 or SEEN543_RS22560
   MetaNetX MNXR80558

27. isopentadecanoyl-cardiolipin synthase (CLPNSI15), EC 2.7.8.-
   2 Phosphatidylglycerol (13-methyltetradecanoyl, iso-C15) <-> cardiolipin (13-methyl-tetradecanoyl, iso-C15) + Glycerol  (cytosol)
   Genes: SEEN543_RS17485 or SEEN543_RS22560
   MetaNetX MNXR80559

28. isohexadecanoyl-cardiolipin synthase (CLPNSI16), EC 2.7.8.-
   2 Phosphatidylglycerol (14-methylpentadecanoyl, iso-C16) <-> cardiolipin (14-methyl-pentadecanoyl, iso-C16) + Glycerol  (cytosol)
   Genes: SEEN543_RS17485 or SEEN543_RS22560
   MetaNetX MNXR80561

29. isoheptadecanoyl-cardiolipin synthase (CLPNSI17), EC 2.7.8.-
   2 Phosphatidylglycerol (15-methyl-hexadecanoyl, iso-C17) <-> cardiolipin (15-methyl-hexadecanoyl, iso-C17) + Glycerol  (cytosol)
   Genes: SEEN543_RS22560 or SEEN543_RS17485
   MetaNetX MNXR80556

30. Glycerol dehydrogenase (GLYCDx), EC 1.1.1.6
   Glycerol + NAD+ -> glycerone + H+ + NADH  (cytosol)
   Genes: (WP_000374031.1 or WP_000258846.1 or SEEN543_RS03310 or SEEN543_RS06485 or SEEN543_RS16375) or (SEEN543_RS06485 or SEEN543_RS16375 or SEEN543_RS03310 or WP_000258846.1 or WP_000374031.1)
   MetaNetX MNXR69172

31. Glycerol Kinase (GLYK), EC 2.7.1.30
   ATP + Glycerol -> ADP + Glycerol 3-phosphate + H+  (cytosol)
   Genes: SEEN543_RS03425 or WP_000136809.1
   Rhea 21647; KEGG R00847; MetaNetX MNXR100348

32. glycerol-3-phosphate acyltransferase (C12:0) (G3PAT120), EC 2.3.1.15
   Dodecanoyl-ACP (n-C12:0ACP) + Glycerol 3-phosphate -> 1-acyl-sn-glycerol 3-phosphate(2-) + acyl carrier protein  (cytosol)
   Genes: (WP_001272784.1 or SEEN543_RS11290) or (SEEN543_RS19655 and SEEN543_RS08300)
   MetaNetX MNXR55513

33. 1-tetradecanoyl-sn-glycerol 3-phosphate O-acyltransferase (n-C12:0) (AGPAT120), EC 2.3.1.51
   1-acyl-sn-glycerol 3-phosphate(2-) + Dodecanoyl-ACP (n-C12:0ACP) -> acyl carrier protein + 1,2-didodecanoyl-sn-glycerol 3-phosphate  (cytosol)
   Genes: SEEN543_RS08480 or WP_000965730.1
   MetaNetX MNXR68311

34. CDP-diacylglycerol synthetase (n-C12:0) (DASYN120), EC 2.7.7.41
   CTP + H+ + 1,2-didodecanoyl-sn-glycerol 3-phosphate -> CDP-1,2-didodecanoylglycerol + Diphosphate  (cytosol)
   Genes: WP_000922422.1 or SEEN543_RS14375
   MetaNetX MNXR68647

35. CDP-Diacylglycerol pyrophostatase (n-C12:0) (CDAPPA120), EC 3.6.1.26
   CDP-1,2-didodecanoylglycerol + H2O -> CMP + 2 H+ + 1,2-didodecanoyl-sn-glycerol 3-phosphate  (cytosol)
   Genes: WP_000750762.1 or SEEN543_RS03530
   MetaNetX MNXR68488

36. Phosphatidylglycerol synthase (n-C12:0) (PGSA120), EC 2.7.8.5
   CDP-1,2-didodecanoylglycerol + Glycerol 3-phosphate -> CMP + H+ + Phosphatidylglycerophosphate (didodecanoyl, n-C12:0)  (cytosol)
   Genes: WP_001160192.1 or SEEN543_RS23730
   MetaNetX MNXR69692

37. phosphatidylglycerol phosphate phosphatase (n-C14:0) (PGPP120), EC 3.1.3.27
   H2O + Phosphatidylglycerophosphate (didodecanoyl, n-C12:0) -> Phosphatidylglycerol (didodecanoyl, n-C12:0) + phosphate  (cytosol)
   Genes: (WP_000154066.1 or SEEN543_RS15435) or (SEEN543_RS22405 or WP_000948651.1)
   MetaNetX MNXR69680

38. Phosphatidylserine syntase (n-C12:0) (PSSA120), EC 2.7.8.8
   CDP-1,2-didodecanoylglycerol + L-serine -> CMP + H+ + phosphatidylserine (didodecanoyl, n-C12:0)  (cytosol)
   Genes: SEEN543_RS02920
   MetaNetX MNXR69812

39. Phosphatidylserine decarboxylase (n-C12:0) (PSD120), EC 4.1.1.65
   H+ + phosphatidylserine (didodecanoyl, n-C12:0) -> CO2 + phosphatidylethanolamine (didodecanoyl, n-C12:0)  (cytosol)
   Genes: SEEN543_RS11925
   MetaNetX MNXR84034

40. Lysophospholipase L1 (2-acylglycerophosphotidate, n-C12:0) (LPLIPAL1A120), EC 3.1.1.5
   1-acyl-sn-glycerol 3-phosphate(2-) + H2O -> laurate + Glycerol 3-phosphate + H+  (cytosol)
   Genes: WP_000487685.1 or SEEN543_RS04265
   MetaNetX MNXR3269

41. glycerol-3-phosphate acyltransferase (C14:0) (G3PAT140), EC 2.3.1.15
   Glycerol 3-phosphate + Myristoyl-ACP (n-C14:0ACP) -> 1-tetradecanoyl-sn-glycerol 3-phosphate + acyl carrier protein  (cytosol)
   Genes: (WP_001272784.1 or SEEN543_RS11290) or (SEEN543_RS19655 and SEEN543_RS08300)
   MetaNetX MNXR69065

42. 1-tetradecanoyl-sn-glycerol 3-phosphate O-acyltransferase (n-C14:0) (AGPAT140), EC 2.3.1.51
   1-tetradecanoyl-sn-glycerol 3-phosphate + Myristoyl-ACP (n-C14:0ACP) -> acyl carrier protein + 1,2-ditetradecanoyl-sn-glycerol 3-phosphate  (cytosol)
   Genes: SEEN543_RS08480 or WP_000965730.1
   MetaNetX MNXR81582

43. Lysophospholipase L1 (2-acylglycerophosphotidate, n-C14:0) (LPLIPAL1A140), EC 3.1.1.5
   1-tetradecanoyl-sn-glycerol 3-phosphate + H2O -> Glycerol 3-phosphate + H+ + tetradecanoate (n-C14:0)  (cytosol)
   Genes: WP_000487685.1 or SEEN543_RS04265
   MetaNetX MNXR3270

44. glycerol-3-phosphate acyltransferase (C14:1) (G3PAT141), EC 2.3.1.15
   Glycerol 3-phosphate + cis-tetradec-7-enoyl-[acyl-carrier protein] (n-C14:1) -> 1-tetradec-7-enoyl-sn-glycerol 3-phosphate + acyl carrier protein  (cytosol)
   Genes: (SEEN543_RS11290 or WP_001272784.1) or (SEEN543_RS19655 and SEEN543_RS08300)
   MetaNetX MNXR69066

45. 1-tetradec-7-enoyl-sn-glycerol 3-phosphate O-acyltransferase (n-C14:1) (AGPAT141), EC 2.3.1.51
   1-tetradec-7-enoyl-sn-glycerol 3-phosphate + cis-tetradec-7-enoyl-[acyl-carrier protein] (n-C14:1) -> acyl carrier protein + 1,2-ditetradec-7-enoyl-sn-glycerol 3-phosphate  (cytosol)
   Genes: WP_000965730.1 or SEEN543_RS08480
   MetaNetX MNXR68313

46. CDP-diacylglycerol synthetase (n-C14:1) (DASYN141), EC 2.7.7.41
   CTP + H+ + 1,2-ditetradec-7-enoyl-sn-glycerol 3-phosphate -> CDP-1,2-ditetradec-7-enoylglycerol + Diphosphate  (cytosol)
   Genes: WP_000922422.1 or SEEN543_RS14375
   MetaNetX MNXR68649

47. CDP-Diacylglycerol pyrophostatase (n-C14:1) (CDAPPA141), EC 3.6.1.26
   CDP-1,2-ditetradec-7-enoylglycerol + H2O -> CMP + 2 H+ + 1,2-ditetradec-7-enoyl-sn-glycerol 3-phosphate  (cytosol)
   Genes: WP_000750762.1 or SEEN543_RS03530
   MetaNetX MNXR68490

48. Phosphatidylglycerol synthase (n-C14:1) (PGSA141), EC 2.7.8.5
   CDP-1,2-ditetradec-7-enoylglycerol + Glycerol 3-phosphate -> CMP + H+ + Phosphatidylglycerophosphate (ditetradec-7-enoyl, n-C14:1)  (cytosol)
   Genes: SEEN543_RS23730 or WP_001160192.1
   MetaNetX MNXR69694

49. phosphatidylglycerol phosphate phosphatase (n-C14:1) (PGPP141), EC 3.1.3.27
   H2O + Phosphatidylglycerophosphate (ditetradec-7-enoyl, n-C14:1) -> Phosphatidylglycerol (ditetradec-7-enoyl, n-C14:1) + phosphate  (cytosol)
   Genes: (WP_000154066.1 or SEEN543_RS15435) or (WP_000948651.1 or SEEN543_RS22405)
   MetaNetX MNXR94244

50. Phosphatidylserine syntase (n-C14:1) (PSSA141), EC 2.7.8.8
   CDP-1,2-ditetradec-7-enoylglycerol + L-serine -> CMP + H+ + phosphatidylserine (ditetradec-7-enoyl, n-C14:1)  (cytosol)
   Genes: SEEN543_RS02920
   MetaNetX MNXR69814

51. Phosphatidylserine decarboxylase (n-C14:1) (PSD141), EC 4.1.1.65
   H+ + phosphatidylserine (ditetradec-7-enoyl, n-C14:1) -> CO2 + phosphatidylethanolamine (ditetradec-7-enoyl, n-C14:1)  (cytosol)
   Genes: SEEN543_RS11925
   MetaNetX MNXR94266

52. Lysophospholipase L1 (2-acylglycerophosphotidate, n-C14:1) (LPLIPAL1A141), EC 3.1.1.5
   1-tetradec-7-enoyl-sn-glycerol 3-phosphate + H2O -> Glycerol 3-phosphate + H+ + tetradecenoate (n-C14:1)  (cytosol)
   Genes: SEEN543_RS04265 or WP_000487685.1
   MetaNetX MNXR69333

53. glycerol-3-phosphate acyltransferase (C16:0) (G3PAT160), EC 2.3.1.15
   Glycerol 3-phosphate + Palmitoyl-ACP (n-C16:0ACP) -> 1-hexadecanoyl-sn-glycerol 3-phosphate + acyl carrier protein  (cytosol)
   Genes: (SEEN543_RS11290 or WP_001272784.1) or (SEEN543_RS19655 and SEEN543_RS08300)
   MetaNetX MNXR69067

54. palmitoyl-1-acylglycerol-3-phosphate O-acyltransferase (ACOAAGPAT160), EC 2.3.1.51
   1-hexadecanoyl-sn-glycerol 3-phosphate + Palmitoyl-CoA (n-C16:0CoA) -> CoA + 1,2-dihexadecanoyl-sn-glycerol 3-phosphate  (cytosol)
   Genes: SEEN543_RS08480 or WP_000965730.1
   MetaNetX MNXR94332

55. CDP-diacylglycerol synthetase (n-C16:0) (DASYN160), EC 2.7.7.41
   CTP + H+ + 1,2-dihexadecanoyl-sn-glycerol 3-phosphate -> CDP-1,2-dihexadecanoylglycerol + Diphosphate  (cytosol)
   Genes: SEEN543_RS14375 or WP_000922422.1
   MetaNetX MNXR82153

56. CDP-Diacylglycerol pyrophostatase (n-C16:0) (CDAPPA160), EC 3.6.1.26
   CDP-1,2-dihexadecanoylglycerol + H2O -> CMP + 2 H+ + 1,2-dihexadecanoyl-sn-glycerol 3-phosphate  (cytosol)
   Genes: WP_000750762.1 or SEEN543_RS03530
   MetaNetX MNXR81885

57. Phosphatidylglycerol synthase (n-C16:0) (PGSA160), EC 2.7.8.5
   CDP-1,2-dihexadecanoylglycerol + Glycerol 3-phosphate -> CMP + H+ + Phosphatidylglycerophosphate (dihexadecanoyl, n-C16:0)  (cytosol)
   Genes: SEEN543_RS23730 or WP_001160192.1
   MetaNetX MNXR69695

58. phosphatidylglycerol phosphate phosphatase (n-C16:0) (PGPP160), EC 3.1.3.27
   H2O + Phosphatidylglycerophosphate (dihexadecanoyl, n-C16:0) -> Phosphatidylglycerol (dihexadecanoyl, n-C16:0) + phosphate  (cytosol)
   Genes: (SEEN543_RS15435 or WP_000154066.1) or (WP_000948651.1 or SEEN543_RS22405)
   MetaNetX MNXR69683

59. Phosphatidylserine syntase (n-C16:0) (PSSA160), EC 2.7.8.8
   CDP-1,2-dihexadecanoylglycerol + L-serine -> CMP + H+ + phosphatidylserine (dihexadecanoyl, n-C16:0)  (cytosol)
   Genes: SEEN543_RS02920
   MetaNetX MNXR69815

60. Phosphatidylserine decarboxylase (n-C16:0) (PSD160), EC 4.1.1.65
   H+ + phosphatidylserine (dihexadecanoyl, n-C16:0) -> CO2 + phosphatidylethanolamine (dihexadecanoyl, n-C16:0)  (cytosol)
   Genes: SEEN543_RS11925
   MetaNetX MNXR69804

61. 1-hexadecanoyl-sn-glycerol 3-phosphate O-acyltransferase (n-C16:0) (AGPAT160), EC 2.3.1.51
   1-hexadecanoyl-sn-glycerol 3-phosphate + Palmitoyl-ACP (n-C16:0ACP) -> acyl carrier protein + 1,2-dihexadecanoyl-sn-glycerol 3-phosphate  (cytosol)
   Genes: WP_000965730.1 or SEEN543_RS08480
   MetaNetX MNXR81583

62. Lysophospholipase L1 (2-acylglycerophosphotidate, n-C16:0) (LPLIPAL1A160), EC 3.1.1.5
   1-hexadecanoyl-sn-glycerol 3-phosphate + H2O -> Glycerol 3-phosphate + H+ + Hexadecanoate (n-C16:0)  (cytosol)
   Genes: WP_000487685.1 or SEEN543_RS04265
   MetaNetX MNXR69334

63. glycerol-3-phosphate acyltransferase (C16:1) (G3PAT161), EC 2.3.1.15
   Glycerol 3-phosphate + cis-hexadec-9-enoyl-[acyl-carrier protein] (n-C16:1) -> 1-hexadec-9-enoyl-sn-glycerol 3-phosphate + acyl carrier protein  (cytosol)
   Genes: (WP_001272784.1 or SEEN543_RS11290) or (SEEN543_RS08300 and SEEN543_RS19655)
   MetaNetX MNXR82925

64. 1-hexadec-7-enoyl-sn-glycerol 3-phosphate O-acyltransferase (n-C16:1) (AGPAT161), EC 2.3.1.51
   1-hexadec-9-enoyl-sn-glycerol 3-phosphate + cis-hexadec-9-enoyl-[acyl-carrier protein] (n-C16:1) -> acyl carrier protein + 1,2-dihexadec-9-enoyl-sn-glycerol 3-phosphate  (cytosol)
   Genes: WP_000965730.1 or SEEN543_RS08480
   MetaNetX MNXR81585

65. CDP-diacylglycerol synthetase (n-C16:1) (DASYN161), EC 2.7.7.41
   CTP + H+ + 1,2-dihexadec-9-enoyl-sn-glycerol 3-phosphate -> CDP-1,2-dihexadec-9-enoylglycerol + Diphosphate  (cytosol)
   Genes: SEEN543_RS14375 or WP_000922422.1
   MetaNetX MNXR68652

66. CDP-Diacylglycerol pyrophostatase (n-C16:1) (CDAPPA161), EC 3.6.1.26
   CDP-1,2-dihexadec-9-enoylglycerol + H2O -> CMP + 2 H+ + 1,2-dihexadec-9-enoyl-sn-glycerol 3-phosphate  (cytosol)
   Genes: WP_000750762.1 or SEEN543_RS03530
   MetaNetX MNXR68493

67. Phosphatidylglycerol synthase (n-C16:1) (PGSA161), EC 2.7.8.5
   CDP-1,2-dihexadec-9-enoylglycerol + Glycerol 3-phosphate -> CMP + H+ + Phosphatidylglycerophosphate (dihexadec-9-enoyl, n-C16:1)  (cytosol)
   Genes: WP_001160192.1 or SEEN543_RS23730
   MetaNetX MNXR69697

68. phosphatidylglycerol phosphate phosphatase (n-C16:1) (PGPP161), EC 3.1.3.27
   H2O + Phosphatidylglycerophosphate (dihexadec-9-enoyl, n-C16:1) -> Phosphatidylglycerol (dihexadec-9-enoyl, n-C16:1) + phosphate  (cytosol)
   Genes: (WP_000154066.1 or SEEN543_RS15435) or (SEEN543_RS22405 or WP_000948651.1)
   MetaNetX MNXR69685

69. Phosphatidylserine syntase (n-C16:1) (PSSA161), EC 2.7.8.8
   CDP-1,2-dihexadec-9-enoylglycerol + L-serine -> CMP + H+ + phosphatidylserine (dihexadec-9-enoyl, n-C16:1)  (cytosol)
   Genes: SEEN543_RS02920
   MetaNetX MNXR69816

70. Phosphatidylserine decarboxylase (n-C16:1) (PSD161), EC 4.1.1.65
   H+ + phosphatidylserine (dihexadec-9-enoyl, n-C16:1) -> CO2 + phosphatidylethanolamine (dihexadec-9enoyl, n-C16:1)  (cytosol)
   Genes: SEEN543_RS11925
   MetaNetX MNXR84036

71. Lysophospholipase L1 (2-acylglycerophosphotidate, n-C16:1) (LPLIPAL1A161), EC 3.1.1.5
   1-hexadec-9-enoyl-sn-glycerol 3-phosphate + H2O -> Glycerol 3-phosphate + H+ + Hexadecenoate (n-C16:1)  (cytosol)
   Genes: WP_000487685.1 or SEEN543_RS04265
   MetaNetX MNXR80380

72. glycerol-3-phosphate acyltransferase (C18:0) (G3PAT180), EC 2.3.1.15
   Glycerol 3-phosphate + Octadecanoyl-ACP (n-C18:0ACP) -> 1-octadecanoyl-sn-glycerol 3-phosphate + acyl carrier protein  (cytosol)
   Genes: (SEEN543_RS11290 or WP_001272784.1) or (SEEN543_RS19655 and SEEN543_RS08300)
   MetaNetX MNXR82926

73. stearoyl-1-acylglycerol-3-phosphate O-acyltransferase (ACOAAGPAT180), EC 2.3.1.51
   1-octadecanoyl-sn-glycerol 3-phosphate + Stearoyl-CoA (n-C18:0CoA) -> CoA + 1,2-dioctadecanoyl-sn-glycerol 3-phosphate  (cytosol)
   Genes: SEEN543_RS08480 or WP_000965730.1
   MetaNetX MNXR94334

74. CDP-diacylglycerol synthetase (n-C18:0) (DASYN180), EC 2.7.7.41
   CTP + H+ + 1,2-dioctadecanoyl-sn-glycerol 3-phosphate -> CDP-1,2-dioctadecanoylglycerol + Diphosphate  (cytosol)
   Genes: SEEN543_RS14375 or WP_000922422.1
   MetaNetX MNXR82154

75. CDP-Diacylglycerol pyrophostatase (n-C18:0) (CDAPPA180), EC 3.6.1.26
   CDP-1,2-dioctadecanoylglycerol + H2O -> CMP + 2 H+ + 1,2-dioctadecanoyl-sn-glycerol 3-phosphate  (cytosol)
   Genes: SEEN543_RS03530 or WP_000750762.1
   MetaNetX MNXR81886

76. Phosphatidylglycerol synthase (n-C18:0) (PGSA180), EC 2.7.8.5
   CDP-1,2-dioctadecanoylglycerol + Glycerol 3-phosphate -> CMP + H+ + Phosphatidylglycerophosphate (dioctadecanoyl, n-C18:0)  (cytosol)
   Genes: SEEN543_RS23730 or WP_001160192.1
   MetaNetX MNXR69698

77. phosphatidylglycerol phosphate phosphatase (n-C18:0) (PGPP180), EC 3.1.3.27
   H2O + Phosphatidylglycerophosphate (dioctadecanoyl, n-C18:0) -> Phosphatidylglycerol (dioctadecanoyl, n-C18:0) + phosphate  (cytosol)
   Genes: (WP_000154066.1 or SEEN543_RS15435) or (SEEN543_RS22405 or WP_000948651.1)
   MetaNetX MNXR69686

78. Phosphatidylserine syntase (n-C18:0) (PSSA180), EC 2.7.8.8
   CDP-1,2-dioctadecanoylglycerol + L-serine -> CMP + H+ + phosphatidylserine (dioctadecanoyl, n-C18:0)  (cytosol)
   Genes: SEEN543_RS02920
   MetaNetX MNXR69817

79. Phosphatidylserine decarboxylase (n-C18:0) (PSD180), EC 4.1.1.65
   H+ + phosphatidylserine (dioctadecanoyl, n-C18:0) -> CO2 + phosphatidylethanolamine (dioctadecanoyl, n-C18:0)  (cytosol)
   Genes: SEEN543_RS11925
   MetaNetX MNXR69806

80. 1-octadecanoyl-sn-glycerol 3-phosphate O-acyltransferase (n-C18:0) (AGPAT180), EC 2.3.1.51
   1-octadecanoyl-sn-glycerol 3-phosphate + Octadecanoyl-ACP (n-C18:0ACP) -> acyl carrier protein + 1,2-dioctadecanoyl-sn-glycerol 3-phosphate  (cytosol)
   Genes: SEEN543_RS08480 or WP_000965730.1
   MetaNetX MNXR81586

81. Lysophospholipase L1 (2-acylglycerophosphotidate, n-C18:0) (LPLIPAL1A180), EC 3.1.1.5
   1-octadecanoyl-sn-glycerol 3-phosphate + H2O -> Glycerol 3-phosphate + H+ + octadecanoate (n-C18:0)  (cytosol)
   Genes: SEEN543_RS04265 or WP_000487685.1
   MetaNetX MNXR69336

82. glycerol-3-phosphate acyltransferase (C18:1) (G3PAT181), EC 2.3.1.15
   Glycerol 3-phosphate + cis-octadec-11-enoyl-[acyl-carrier protein] (n-C18:1) -> 1-octadec-11-enoyl-sn-glycerol 3-phosphate + acyl carrier protein  (cytosol)
   Genes: (WP_001272784.1 or SEEN543_RS11290) or (SEEN543_RS19655 and SEEN543_RS08300)
   MetaNetX MNXR82928

83. 1-octadec-7-enoyl-sn-glycerol 3-phosphate O-acyltransferase (n-C18:1) (AGPAT181), EC 2.3.1.51
   1-octadec-11-enoyl-sn-glycerol 3-phosphate + cis-octadec-11-enoyl-[acyl-carrier protein] (n-C18:1) -> acyl carrier protein + 1,2-dioctadec-11-enoyl-sn-glycerol 3-phosphate  (cytosol)
   Genes: SEEN543_RS08480 or WP_000965730.1
   MetaNetX MNXR81588

84. CDP-diacylglycerol synthetase (n-C18:1) (DASYN181), EC 2.7.7.41
   CTP + H+ + 1,2-dioctadec-11-enoyl-sn-glycerol 3-phosphate -> CDP-1,2-dioctadec-11-enoylglycerol + Diphosphate  (cytosol)
   Genes: SEEN543_RS14375 or WP_000922422.1
   MetaNetX MNXR68654

85. CDP-Diacylglycerol pyrophostatase (n-C18:1) (CDAPPA181), EC 3.6.1.26
   CDP-1,2-dioctadec-11-enoylglycerol + H2O -> CMP + 2 H+ + 1,2-dioctadec-11-enoyl-sn-glycerol 3-phosphate  (cytosol)
   Genes: WP_000750762.1 or SEEN543_RS03530
   MetaNetX MNXR68495

86. Phosphatidylglycerol synthase (n-C18:1) (PGSA181), EC 2.7.8.5
   CDP-1,2-dioctadec-11-enoylglycerol + Glycerol 3-phosphate -> CMP + H+ + Phosphatidylglycerophosphate (dioctadec-11-enoyl, n-C18:1)  (cytosol)
   Genes: SEEN543_RS23730 or WP_001160192.1
   MetaNetX MNXR69699

87. phosphatidylglycerol phosphate phosphatase (n-C18:1) (PGPP181), EC 3.1.3.27
   H2O + Phosphatidylglycerophosphate (dioctadec-11-enoyl, n-C18:1) -> Phosphatidylglycerol (dioctadec-11-enoyl, n-C18:1) + phosphate  (cytosol)
   Genes: (SEEN543_RS15435 or WP_000154066.1) or (WP_000948651.1 or SEEN543_RS22405)
   MetaNetX MNXR69687

88. Phosphatidylserine syntase (n-C18:1) (PSSA181), EC 2.7.8.8
   CDP-1,2-dioctadec-11-enoylglycerol + L-serine -> CMP + H+ + phosphatidylserine (dioctadec-11-enoyl, n-C18:1)  (cytosol)
   Genes: SEEN543_RS02920
   MetaNetX MNXR69818

89. Phosphatidylserine decarboxylase (n-C18:1) (PSD181), EC 4.1.1.65
   H+ + phosphatidylserine (dioctadec-11-enoyl, n-C18:1) -> CO2 + phosphatidylethanolamine (dioctadec-11-enoyl, n-C18:1)  (cytosol)
   Genes: SEEN543_RS11925
   MetaNetX MNXR69807

90. Lysophospholipase L1 (2-acylglycerophosphotidate, n-C18:1) (LPLIPAL1A181), EC 3.1.1.5
   1-octadec-11-enoyl-sn-glycerol 3-phosphate + H2O -> Glycerol 3-phosphate + H+ + octadecenoate (n-C18:1)  (cytosol)
   Genes: WP_000487685.1 or SEEN543_RS04265
   MetaNetX MNXR69337

91. anteisopentadecanoyl-glycerol-3-phosphate O-acyltransferase (G3PATAI15), EC 2.3.1.15
   fa4coa,Anteiso-C15:0 CoA Anteisopentadecanoyl-CoA + Glycerol 3-phosphate + H+ -> 1-anteisopentadecanoyl-sn-glycerol 3-phosphate (12-methyl-tetradecanoyl, anteiso-C15) + CoA  (cytosol)
   Genes: (SEEN543_RS11290 or WP_001272784.1) or (SEEN543_RS08300 and SEEN543_RS19655)
   MetaNetX MNXR28666

92. anteisopentadecanoyl-1-acylglycerol-3-phosphate O-acyltransferase (ACOAAGPATAI15), EC 2.3.1.51
   1-anteisopentadecanoyl-sn-glycerol 3-phosphate (12-methyl-tetradecanoyl, anteiso-C15) + fa4coa,Anteiso-C15:0 CoA Anteisopentadecanoyl-CoA -> CoA + H+ + 1,2-dianteisopentadecanoyl-sn-glycerol 3-phosphate (12-methyl-tetradecanoyl, anteiso-C15)  (cytosol)
   Genes: WP_000965730.1 or SEEN543_RS08480
   MetaNetX MNXR28675

93. anteisopentadecanoyl-phosphatidate cytidylyltransferase (DASYNAI15), EC 2.7.7.41
   CTP + H+ + 1,2-dianteisopentadecanoyl-sn-glycerol 3-phosphate (12-methyl-tetradecanoyl, anteiso-C15) -> CDP-1,2-dianteisopentadecanoylglycerol (12-methyl-tetradecanoyl, anteiso-C15) + Diphosphate  (cytosol)
   Genes: SEEN543_RS14375 or WP_000922422.1
   MetaNetX MNXR80505

94. anteisopentadecanoyl-CDPdiacylglycerolsn-glycerol-3-phosphate 3-phosphatidyltransferase (PGSAAI15), EC 2.7.8.5
   CDP-1,2-dianteisopentadecanoylglycerol (12-methyl-tetradecanoyl, anteiso-C15) + Glycerol 3-phosphate -> CMP + H+ + Phosphatidylglycerophosphate (12-methyl-tetradecanoyl, anteiso-C15)  (cytosol)
   Genes: SEEN543_RS23730 or WP_001160192.1
   MetaNetX MNXR28720

95. anteisopentadecanoyl-Phosphatidylglycerophosphate phosphohydrolase (PGPPAI15), EC 3.1.3.27
   H2O + Phosphatidylglycerophosphate (12-methyl-tetradecanoyl, anteiso-C15) -> Phosphatidylglycerol (12-methyl-tetradecanoyl, anteiso-C15) + phosphate  (cytosol)
   Genes: (SEEN543_RS15435 or WP_000154066.1) or (SEEN543_RS22405 or WP_000948651.1)
   MetaNetX MNXR28726

96. anteisopentadecanoyl-CDPdiacylglycerol-serine O-phosphatidyltransferase (PSSAAI15), EC 2.7.8.8
   CDP-1,2-dianteisopentadecanoylglycerol (12-methyl-tetradecanoyl, anteiso-C15) + L-serine -> CMP + H+ + Phosphatidylserine (12-methyl-tetradecanoyl, anteiso-C15)  (cytosol)
   Genes: SEEN543_RS02920
   MetaNetX MNXR28687

97. anteisopentadecanoyl-phosphatidylserine decarboxylase (PSDAI15), EC 4.1.1.65
   H+ + Phosphatidylserine (12-methyl-tetradecanoyl, anteiso-C15) -> CO2 + Phosphatidylethanolamine (12-methyl-tetradecanoyl, anteiso-C15)  (cytosol)
   Genes: SEEN543_RS11925
   MetaNetX MNXR28693

98. anteisoheptadecanoyl-glycerol-3-phosphate O-acyltransferase (G3PATAI17), EC 2.3.1.15
   fa12coa,Anteiso-C17:0 CoA Anteisoheptadecanoyl-CoA + Glycerol 3-phosphate -> 1-anteisoheptadecanoyl-sn-glycerol 3-phosphate (14-methyl-hexadecanoyl, anteiso-C17) + CoA  (cytosol)
   Genes: (SEEN543_RS11290 or WP_001272784.1) or (SEEN543_RS08300 and SEEN543_RS19655)
   MetaNetX MNXR28663

99. anteisoheptadecanoyl-1-acylglycerol-3-phosphate O-acyltransferase (ACOAAGPATAI17), EC 2.3.1.51
   1-anteisoheptadecanoyl-sn-glycerol 3-phosphate (14-methyl-hexadecanoyl, anteiso-C17) + fa12coa,Anteiso-C17:0 CoA Anteisoheptadecanoyl-CoA -> CoA + 1,2-dianteisoheptadecanoyl-sn-glycerol 3-phosphate (14-methyl-hexadecanoyl, anteiso-C17)  (cytosol)
   Genes: SEEN543_RS08480 or WP_000965730.1
   MetaNetX MNXR28671

100. anteisoheptadecanoyl-phosphatidate cytidylyltransferase (DASYNAI17), EC 2.7.7.41
   CTP + H+ + 1,2-dianteisoheptadecanoyl-sn-glycerol 3-phosphate (14-methyl-hexadecanoyl, anteiso-C17) -> CDP-1,2-dianteisoheptadecanoylglycerol (14-methyl-hexadecanoyl, anteiso-C17) + Diphosphate  (cytosol)
   Genes: WP_000922422.1 or SEEN543_RS14375
   MetaNetX MNXR80502

101. anteisoheptadecanoyl-CDPdiacylglycerolsn-glycerol-3-phosphate 3-phosphatidyltransferase (PGSAAI17), EC 2.7.8.5
   CDP-1,2-dianteisoheptadecanoylglycerol (14-methyl-hexadecanoyl, anteiso-C17) + Glycerol 3-phosphate -> CMP + H+ + Phosphatidylglycerophosphate (14-methyl-hexadecanoyl, anteiso-C17)  (cytosol)
   Genes: WP_001160192.1 or SEEN543_RS23730
   MetaNetX MNXR28717

102. anteisoheptadecanoyl-Phosphatidylglycerophosphate phosphohydrolase (PGPPAI17), EC 3.1.3.27
   H2O + Phosphatidylglycerophosphate (14-methyl-hexadecanoyl, anteiso-C17) -> Phosphatidylglycerol (14-methyl-hexadecanoyl, anteiso-C17) + phosphate  (cytosol)
   Genes: (WP_000154066.1 or SEEN543_RS15435) or (WP_000948651.1 or SEEN543_RS22405)
   MetaNetX MNXR28723

103. anteisoheptadecanoyl-CDPdiacylglycerol-serine O-phosphatidyltransferase (PSSAAI17), EC 2.7.8.8
   CDP-1,2-dianteisoheptadecanoylglycerol (14-methyl-hexadecanoyl, anteiso-C17) + L-serine -> CMP + H+ + Phosphatidylserine (14-methyl-hexadecanoyl, anteiso-C17)  (cytosol)
   Genes: SEEN543_RS02920
   MetaNetX MNXR28684